One subsystem of Ec_iAF1260 (sousamd/optimModels), a genome-scale metabolic model of Escherichia coli str. K-12 substr. MG1655: 105 reactions and 74 genes.

reaction | equation | compartment | EC | gene rule | PMID
silver transport out via proton antiport | silver [cytosol] + H [extra_organism] => H [cytosol] + silver [extra_organism] | several | - | cusC and cusF and cusB and cusA | -
aerobactin reductase | 2 Aerobactin + FADH2 => 2 aerobactin minus Fe3 + FAD + 2 Fe2 + 2 H | cytosol | - | - | -
aerobactin secretion to periplasm | aerobactin minus Fe3 [cytosol] + H [periplasm] => H [cytosol] + aerobactin minus Fe3 [periplasm] | several | - | - | -
iron Fe2 transport out via proton antiport periplasm | Fe2 [cytosol] + H [periplasm] => H [cytosol] + Fe2 [periplasm] | several | - | fieF | -
iron II transport via ABC system periplasm | ATP [cytosol] + H2O [cytosol] + Fe2 [periplasm] => ADP [cytosol] + Fe2 [cytosol] + H [cytosol] + Phosphate [cytosol] | several | - | feoB | -
iron II transport in via proton symport periplasm | Fe2 [periplasm] + H [periplasm] => Fe2 [cytosol] + H [cytosol] | several | - | mntH | -
iron 2 transport in via permease no H | Fe2 [periplasm] => Fe2 [cytosol] | several | - | zupT | -
ferroxidase | 4 Fe2 + 4 H + O2 => 4 Fe3 + 2 H2O | periplasm | 1.16.3.1 | cueO | -
iron III transport via ABC system periplasm to cytoplasm | ATP [cytosol] + H2O [cytosol] + Fe3 [periplasm] => ADP [cytosol] + Fe3 [cytosol] + H [cytosol] + Phosphate [cytosol] | several | 3.6.3.30 | - | -
aerobactin reductase | 2 Aerobactin + Reduced FMN => 2 aerobactin minus Fe3 + 2 Fe2 + FMN + 2 H | cytosol | - | - | -
aerobactin reductase | 2 Aerobactin + Reduced riboflavin => 2 aerobactin minus Fe3 + 2 Fe2 + 2 H + Riboflavin | cytosol | - | - | -
aerobactin Fe loading reaction spontaneous | aerobactin minus Fe3 + Fe3 => Aerobactin | extra_organism | - | none (spontaneous) | -
arsenate reductase | arsenate + 2 Reduced glutathione => arsenite + Oxidized glutathione + H2O | cytosol | 1.20.4.1 | arsC and grxB | -
calcium Ca2 transport out via proton antiport periplasm | Calcium [cytosol] + H [periplasm] => H [cytosol] + Calcium [periplasm] | several | - | chaA | -
calcium sodium antiporter 11 | Calcium [cytosol] + Sodium [periplasm] <=> Sodium [cytosol] + Calcium [periplasm] | several | - | yrbG | -
chloride transport out via proton antiport 21 periplasm | H [cytosol] + 2 Chloride [periplasm] => 2 Chloride [cytosol] + H [periplasm] | several | - | clcA or clcB | -
Cobalt Co2 ABC transporter periplasm | ATP [cytosol] + Co2 [cytosol] + H2O [cytosol] => ADP [cytosol] + H [cytosol] + Phosphate [cytosol] + Co2 [periplasm] | several | - | zntA | -
cobalt Co2 transport out via proton antiport periplasm | Co2 [cytosol] + H [periplasm] => H [cytosol] + Co2 [periplasm] | several | - | fieF or zitB | -
cobalt transport in via permease no H | Co2 [periplasm] => Co2 [cytosol] | several | - | zupT or corA | -
coprogen Fe III reductase | 2 coprogen + FADH2 => 2 coprogen unloaded no Fe III + FAD + 2 Fe2 + 2 H | cytosol | - | - | -
coprogen unloaded secretion | coprogen unloaded no Fe III [cytosol] + H [periplasm] => H [cytosol] + coprogen unloaded no Fe III [periplasm] | several | - | - | -
coprogen unloaded secretion extracellular | coprogen unloaded no Fe III [periplasm] + H [periplasm] => H [cytosol] + coprogen unloaded no Fe III [extra_organism] | several | - | - | -
coprogen Fe loading reaction spontaneaous | coprogen unloaded no Fe III + Fe3 => coprogen | extra_organism | - | none (spontaneous) | -
coprogen Fe III reductase | 2 coprogen + Reduced FMN => 2 coprogen unloaded no Fe III + 2 Fe2 + FMN + 2 H | cytosol | - | - | -
coprogen Fe III reductase | 2 coprogen + Reduced riboflavin => 2 coprogen unloaded no Fe III + 2 Fe2 + 2 H + Riboflavin | cytosol | - | - | -
Copper Cu 1 ABC transporter periplasm | ATP [cytosol] + Cu [cytosol] + H2O [cytosol] => ADP [cytosol] + H [cytosol] + Phosphate [cytosol] + Cu [periplasm] | several | 3.6.3.54 | copA | -
Cuprous Oxidase Cu1 | 4 Cu + 4 H + O2 => 4 Cu2 + 2 H2O | periplasm | 1.16.3 | cueO | -
copper transport in via permease no H | Cu2 [periplasm] => Cu2 [cytosol] | several | - | zupT | -
Copper Cu2 ABC transporter periplasm | ATP [cytosol] + Cu2 [cytosol] + H2O [cytosol] => ADP [cytosol] + H [cytosol] + Phosphate [cytosol] + Cu2 [periplasm] | several | 3.6.3, 3.6.3.4 | zntA | -
Cyanide sulfurtransferase periplasmic | Hydrogen cyanide CHN + Thiosulfate => H + Sulfite + Thiocyanate CNS | periplasm | 2.8.1.1 | pspE | -
FMNH2 dependent monooxygenase | Reduced FMN + Isethionic acid + O2 => FMN + Glycolaldehyde + H + H2O + Sulfite | cytosol | 1.14.14.5 | ssuD | -
FMNH2 dependent monooxygenase methanesulfonate | Reduced FMN + methanesulfonate + O2 => Formaldehyde + FMN + H + H2O + Sulfite | cytosol | 1.14.14.34, 1.14.14.5, 1.14.14. | ssuD | -
FMNH2 dependent monooxygenase ethanesulfonate | ethanesulfonate + Reduced FMN + O2 => Acetaldehyde + FMN + H + H2O + Sulfite | cytosol | - | ssuD | -
FMNH2 dependent monooxygenase butanesulfonate | butanesulfonate + Reduced FMN + O2 => Butanal + FMN + H + H2O + Sulfite | cytosol | 1.14.14.5 | ssuD | -
FMNH2 dependent monooxygenase sulfoacetate | Reduced FMN + O2 + sulfoacetate => FMN + Glyoxylate + H + H2O + Sulfite | cytosol | - | ssuD | -
iron transport from ferric dicitrate via ABC system periplasm | ATP [cytosol] + H2O [cytosol] + Fe III dicitrate [periplasm] => ADP [cytosol] + 2 Citrate [cytosol] + Fe3 [cytosol] + H [cytosol] + Phosphate [cytosol] | several | - | fecB and fecC and fecD and fecE | -
ferric 2 3 dihydroxybenzoylserine transport via ABC system periplasm | ATP [cytosol] + H2O [cytosol] + ferric 2 3 dihydroxybenzoylserine [periplasm] => ADP [cytosol] + ferric 2 3 dihydroxybenzoylserine [cytosol] + H [cytosol] + Phosphate [cytosol] | several | - | fepB and fepC and fepD and fepG | -
release of Fe III from ferric 2 3 dihydroxybenzoylserine | ferric 2 3 dihydroxybenzoylserine => 2 3 dihydroxybenzoylserine + Fe3 | cytosol | - | - | -
ferric dicitrate transport via ABC system periplasm | ATP [cytosol] + H2O [cytosol] + Fe III hydroxamate [periplasm] => ADP [cytosol] + Fe III hydroxamate [cytosol] + H [cytosol] + Phosphate [cytosol] | several | - | fhuB and fhuC and fhuD | -
Fe III hydroxamate reductase | FADH2 + 2 Fe III hydroxamate => FAD + 2 Fe2 + 2 Fe III hydoxamate unloaded + 2 H | cytosol | - | - | -
Fe III hydroxamate unloaded secretion | Fe III hydoxamate unloaded [cytosol] + H [periplasm] => H [cytosol] + Fe III hydoxamate unloaded [periplasm] | several | - | - | -
Fe III hydroxamate unloaded secretion extracellular | Fe III hydoxamate unloaded [periplasm] + H [periplasm] => H [cytosol] + Fe III hydoxamate unloaded [extra_organism] | several | - | - | -
Fe III hydroxamate Fe loading reaction spontaneaous | Fe3 + Fe III hydoxamate unloaded => Fe III hydroxamate | extra_organism | - | none (spontaneous) | -
Fe III hydroxamate reductase | 2 Fe III hydroxamate + Reduced FMN => 2 Fe2 + 2 Fe III hydoxamate unloaded + FMN + 2 H | cytosol | - | - | -
Fe III hydroxamate reductase | 2 Fe III hydroxamate + Reduced riboflavin => 2 Fe2 + 2 Fe III hydoxamate unloaded + 2 H + Riboflavin | cytosol | - | - | -
ferrichrome transport via ABC system periplasm | ATP [cytosol] + H2O [cytosol] + Ferrichrome [periplasm] => ADP [cytosol] + Ferrichrome [cytosol] + H [cytosol] + Phosphate [cytosol] | several | 3.6.3.34 | fhuB and fhuC and fhuD | -
Ferrichrome reductase | FADH2 + 2 Ferrichrome => FAD + 2 Fe2 + 2 Ferrichrome minus Fe III + 2 H | cytosol | - | - | -
ferrichrome minus Fe secretion to periplasm | Ferrichrome minus Fe III [cytosol] + H [periplasm] => H [cytosol] + Ferrichrome minus Fe III [periplasm] | several | - | - | -
ferrichrome minus Fe secretion to extracellular | Ferrichrome minus Fe III [periplasm] + H [periplasm] => H [cytosol] + Ferrichrome minus Fe III [extra_organism] | several | - | - | -
ferrichrome Fe III loading reaction spontaneous | Fe3 + Ferrichrome minus Fe III => Ferrichrome | extra_organism | - | none (spontaneous) | -
Ferrichrome reductase | 2 Ferrichrome + Reduced FMN => 2 Fe2 + 2 Ferrichrome minus Fe III + FMN + 2 H | cytosol | - | - | -
Ferrichrome reductase | 2 Ferrichrome + Reduced riboflavin => 2 Fe2 + 2 Ferrichrome minus Fe III + 2 H + Riboflavin | cytosol | - | - | -
Fe enterobactin transport via ABC system periplasm | ATP [cytosol] + H2O [cytosol] + Fe enterobactin [periplasm] => ADP [cytosol] + Fe enterobactin [cytosol] + H [cytosol] + Phosphate [cytosol] | several | 3.6.3.34 | fepB and fepC and fepD and fepG | -
Enterochelin Esterase Fe containing | Fe enterobactin + 3 H2O => 3 2 3 dihydroxybenzoylserine + Fe3 + 3 H | cytosol | - | fes | -
Fe enterobactin reduction Fe III unloading | FADH2 + 2 Fe enterobactin => 2 Enterochelin + FAD + 2 Fe2 + 2 H | cytosol | - | - | -
Enterochelin Esterase | Enterochelin + 3 H2O => 3 2 3 dihydroxybenzoylserine + 3 H | cytosol | 3.1.1 | fes | -
Fe enterobactin reduction Fe III unloading | 2 Fe enterobactin + Reduced FMN => 2 Enterochelin + 2 Fe2 + FMN + 2 H | cytosol | - | - | -
Fe enterobactin reduction Fe III unloading | 2 Fe enterobactin + Reduced riboflavin => 2 Enterochelin + 2 Fe2 + 2 H + Riboflavin | cytosol | - | - | -
enterochelin transport secretion periplasm | Enterochelin [periplasm] + H [periplasm] => H [cytosol] + Enterochelin [extra_organism] | several | - | - | -
enterobactin Fe III binding spontaneous | Enterochelin + Fe3 => Fe enterobactin | extra_organism | - | none (spontaneous) | -
ferroxamine transport via ABC system periplasm | ATP [cytosol] + H2O [cytosol] + ferroxamine [periplasm] => ADP [cytosol] + ferroxamine [cytosol] + H [cytosol] + Phosphate [cytosol] | several | - | fhuB and fhuC and fhuD | -
ferroxamine reductase | FADH2 + 2 ferroxamine => FAD + 2 Fe2 + 2 ferroxamine minus Fe 3 + 2 H | cytosol | - | - | -
ferroxamine minus Fe3 secretion to periplasm | ferroxamine minus Fe 3 [cytosol] + H [periplasm] => H [cytosol] + ferroxamine minus Fe 3 [periplasm] | several | - | - | -
ferroxamine minus Fe3 secretion to extracellular | ferroxamine minus Fe 3 [periplasm] + H [periplasm] => H [cytosol] + ferroxamine minus Fe 3 [extra_organism] | several | - | - | -
ferroxamine Fe3 loading reaction spontaneous | Fe3 + ferroxamine minus Fe 3 => ferroxamine | extra_organism | - | none (spontaneous) | -
ferroxamine reductase | 2 ferroxamine + Reduced FMN => 2 Fe2 + 2 ferroxamine minus Fe 3 + FMN + 2 H | cytosol | - | - | -
ferroxamine reductase | 2 ferroxamine + Reduced riboflavin => 2 Fe2 + 2 ferroxamine minus Fe 3 + 2 H + Riboflavin | cytosol | - | - | -
Hydrogen sulfide oxidation | Hydrogen sulfide + 2 O2 => 2 H + Sulfate | cytosol | - | - | -
Mercury Hg2 ABC transporter periplasm | ATP [cytosol] + H2O [cytosol] + Hg2 [cytosol] => ADP [cytosol] + H [cytosol] + Phosphate [cytosol] + Hg2 [periplasm] | several | - | zntA | -
mercury Hg2 transport out via proton antiport periplasm | Hg2 [cytosol] + H [periplasm] => H [cytosol] + Hg2 [periplasm] | several | - | fieF | -
magnesium Mg2 transport inout via proton antiport periplasm | 2 H [cytosol] + magnesium [periplasm] <=> magnesium [cytosol] + 2 H [periplasm] | several | - | - | -
magnesium 2 transport in via diffusion | magnesium [periplasm] => magnesium [cytosol] | several | - | corA | -
Magnesium Mg2 ABC transporter ubtake periplasm | ATP [cytosol] + H2O [cytosol] + magnesium [periplasm] => ADP [cytosol] + H [cytosol] + magnesium [cytosol] + Phosphate [cytosol] | several | 3.6.3.2 | mgtA | -
molybdate transport via ABC system periplasm | ATP [cytosol] + H2O [cytosol] + Molybdate [periplasm] => ADP [cytosol] + H [cytosol] + Molybdate [cytosol] + Phosphate [cytosol] | several | 3.6.3.29 | (cysA and cysP and cysU and cysW) or (modA and modB and modC) or (cysA and cysU and cysW and sbp) | -
nitrious oxide transport diffusion | Nitrous oxide [periplasm] <=> Nitrous oxide [cytosol] | several | - | none (spontaneous) | -
sodium proton antiporter HNA is 15 periplasm | 2 Sodium [cytosol] + 3 H [periplasm] => 3 H [cytosol] + 2 Sodium [periplasm] | several | - | nhaB | -
sodium proton antiporter HNA is 2 periplasm | Sodium [cytosol] + 2 H [periplasm] => 2 H [cytosol] + Sodium [periplasm] | several | - | nhaA | -
sodium transport out via proton antiport cytoplasm to periplasm | Sodium [cytosol] + H [periplasm] => H [cytosol] + Sodium [periplasm] | several | - | mdfA or chaA | -
ammonia reversible transport periplasm | Ammonium [periplasm] <=> Ammonium [cytosol] | several | - | amtB (can also be spontaneous) | -
NO transport diffusion | Nitric oxide NO [periplasm] <=> Nitric oxide NO [cytosol] | several | - | none (spontaneous) | -
o2 transport via diffusion periplasm | O2 [periplasm] <=> O2 [cytosol] | several | - | none (spontaneous) | -
phosphate reversible transport via symport periplasm | H [periplasm] + Phosphate [periplasm] <=> H [cytosol] + Phosphate [cytosol] | several | - | pitB or pitA | -
phosphate transport via ABC system uptake periplasm | ATP [cytosol] + H2O [cytosol] + Phosphate [periplasm] => ADP [cytosol] + H [cytosol] + 2 Phosphate [cytosol] | several | 3.6.3.27 | pstA and pstB and pstC and pstS | -
SO2 transport via diffusion periplasm | sulfur dioxide [periplasm] <=> sulfur dioxide [cytosol] | several | - | none (spontaneous) | -
sulfate transport via ABC system periplasm | ATP [cytosol] + H2O [cytosol] + Sulfate [periplasm] => ADP [cytosol] + H [cytosol] + Phosphate [cytosol] + Sulfate [cytosol] | several | 3.6.3.25 | (cysA and cysU and cysW and sbp) or (modA and modB and modC) or (cysA and cysP and cysU and cysW) | -
thiosulfate transport via ABC system periplasm | ATP [cytosol] + H2O [cytosol] + Thiosulfate [periplasm] => ADP [cytosol] + H [cytosol] + Phosphate [cytosol] + Thiosulfate [cytosol] | several | 3.6.3.25 | (cysA and cysP and cysU and cysW) or (cysA and cysU and cysW and sbp) | -
tungstate transport via ABC system periplasm | ATP [cytosol] + H2O [cytosol] + tungstate [periplasm] => ADP [cytosol] + H [cytosol] + Phosphate [cytosol] + tungstate [cytosol] | several | 3.6.3.55 | modA and modB and modC | -
Cadmium Cd2 ABC transporter periplasm | ATP [cytosol] + Cadmium [cytosol] + H2O [cytosol] => ADP [cytosol] + H [cytosol] + Phosphate [cytosol] + Cadmium [periplasm] | several | 3.6.3.3, 3.6.3.46 | zntA | -
cadmium 2 transport in via permease no H | Cadmium [periplasm] => Cadmium [cytosol] | several | - | zupT | -
cadmium Cd2 transport out via proton antiport periplasm | Cadmium [cytosol] + H [periplasm] => H [cytosol] + Cadmium [periplasm] | several | - | zitB or fieF | -
Potassium ABC transporter periplasm | ATP [cytosol] + H2O [cytosol] + potassium [periplasm] => ADP [cytosol] + H [cytosol] + potassium [cytosol] + Phosphate [cytosol] | several | 3.6.3.10, 3.6.3.12 | kdpA and kdpB and kdpC | -
potassium transport out via proton antiport periplasm | potassium [cytosol] + H [periplasm] => H [cytosol] + potassium [periplasm] | several | - | kefB or kefC or chaA or mdfA | -
potassium transport in via proton symport periplasm | H [periplasm] + potassium [periplasm] => H [cytosol] + potassium [cytosol] | several | - | kch or (sapD and trkA and trkG) or kup or (sapD and trkA and trkH) | -
manganese Mn2 transport out via proton antiport periplasm | Mn2 [cytosol] + H [periplasm] => H [cytosol] + Mn2 [periplasm] | several | - | fieF or zitB | -
manganese transport in via permease no H | Mn2 [periplasm] => Mn2 [cytosol] | several | - | zupT | -
Nickle Ni2 ABC transporter periplasm | ATP [cytosol] + H2O [cytosol] + nickel [cytosol] => ADP [cytosol] + H [cytosol] + Phosphate [cytosol] + nickel [periplasm] | several | 3.6.3.24 | zntA | -
nickel 2 transport in via permease no H | nickel [periplasm] => nickel [cytosol] | several | - | corA | -
nickle Ni2 transport out via proton antiport periplasm | nickel [cytosol] + H [periplasm] => H [cytosol] + nickel [periplasm] | several | - | fieF or zitB | -
nickel transport via ABC system uptake periplasm | ATP [cytosol] + H2O [cytosol] + nickel [periplasm] => ADP [cytosol] + H [cytosol] + nickel [cytosol] + Phosphate [cytosol] | several | 3.6.3.24 | mgtA or (nikA and nikB and nikC and nikD and nikE) | -
nitrite transport in via proton symport reversible periplasm | H [periplasm] + Nitrite [periplasm] <=> H [cytosol] + Nitrite [cytosol] | several | - | narK or nirC | -
nitrate transport in via nitrite antiport periplasm | Nitrite [cytosol] + Nitrate [periplasm] => Nitrate [cytosol] + Nitrite [periplasm] | several | - | narK or narU | -
Zinc Zn2 ABC transporter periplasm | ATP [cytosol] + H2O [cytosol] + Zinc [cytosol] => ADP [cytosol] + H [cytosol] + Phosphate [cytosol] + Zinc [periplasm] | several | 3.6.3.5 | zntA | -
zinc transport in via permease no H | Zinc [periplasm] => Zinc [cytosol] | several | - | zupT | -
zinc Zn2 transport out via proton antiport periplasm | Zinc [cytosol] + H [periplasm] => H [cytosol] + Zinc [periplasm] | several | - | zitB or fieF | -
zinc Zn2 transport via ABC system periplasm | ATP [cytosol] + H2O [cytosol] + Zinc [periplasm] => ADP [cytosol] + H [cytosol] + Phosphate [cytosol] + Zinc [cytosol] | several | 3.6.3.5 | znuA and znuB and znuC | -

Subsystem: Inorganic Ion Transport and Metabolism